One subsystem of S89_minglc_871_04-11-2021 (andreas-wagner-uzh/community-assembly-2022), a genome-scale metabolic model of an organism or community that the file does not name: 3 reactions.
The model file names no subsystems; reactions are grouped by the subsystem or pathway that their identifiers have in BiGG, VMH, KEGG or MetaCyc, so a group may be only a fragment of its pathway.

1. rxn04292
   NADPH + H+ + dTDP 1-ester with (6R)-5,6-dihydro-4-hydroxy-6-methyl-5-oxo-2H-pyran -> NADP + dTDP-4-oxo-2,6-dideoxy-alpha-D-glucose  (cytosol)

2. dTDP-4-oxo-2,6-dideoxy-D-glucose:NADP+ 3-oxidoreductase
   NADPH + H+ + dTDP-3,4-dioxo-2,6-dideoxy-D-glucose <-> NADP + dTDP-4-oxo-2,6-dideoxy-alpha-D-glucose  (cytosol)

3. rxn03807
   dTDP-4-oxo-6-deoxy-D-glucose <-> H2O + dTDP-3,4-dioxo-2,6-dideoxy-D-glucose  (cytosol)

Subsystem: Polyketide sugar unit biosynthesis